Cardiolipin Biosynthesis CL(18:3(6Z,9Z,12Z)/18:3(6Z,9Z,12Z)/18:3(6Z,9Z,12Z)/18:3(6Z,9Z,12Z)) (SMP0085417, PW086435)

Organism: Caenorhabditis elegans
Category: Metabolic

Description
Cardiolipin (CL) is an important component of the inner mitochondrial membrane where it constitutes about 20% of the total lipid composition. It is essential for the optimal function of numerous enzymes that are involved in mitochondrial energy metabolism (Wikipedia). Cardiolipin biosynthesis occurs mainly in the mitochondria, but there also exists an alternative synthesis route for CDP-diacylglycerol that takes place in the endoplasmic reticulum. This second route may supplement this pathway. All membrane-localized enzymes are coloured dark green in the image. First, dihydroxyacetone phosphate (or glycerone phosphate) from glycolysis is used by the cytosolic enzyme glycerol-3-phosphate dehydrogenase [NAD(+)] to synthesize sn-glycerol 3-phosphate. Second, the mitochondrial outer membrane enzyme glycerol-3-phosphate acyltransferase esterifies an acyl-group to the sn-1 position of sn-glycerol 3-phosphate to form 1-acyl-sn-glycerol 3-phosphate (lysophosphatidic acid or LPA). Third, the enzyme 1-acyl-sn-glycerol-3-phosphate acyltransferase converts LPA into phosphatidic acid (PA or 1,2-diacyl-sn-glycerol 3-phosphate) by esterifying an acyl-group to the sn-2 position of the glycerol backbone. PA is then transferred to the inner mitochondrial membrane to continue cardiolipin synthesis. Fourth, magnesium-dependent phosphatidate cytidylyltransferase catalyzes the conversion of PA into CDP-diacylglycerol. Fifth, CDP-diacylglycerol--glycerol-3-phosphate 3-phosphatidyltransferase synthesizes phosphatidylglycerophosphate (PGP). Sixth, phosphatidylglycerophosphatase and protein-tyrosine phosphatase dephosphorylates PGP to form phosphatidylglycerol (PG). Last, cardiolipin synthase catalyzes the synthesis of cardiolipin by transferring a phosphatidyl group from a second CDP-diacylglycerol to PG.

Proteins
Probable glycerol-3-phosphate dehydrogenase 2 (gpdh-2, P34517); Probable cardiolipin synthase (CMP-forming) (crls-1, O01916); Uncharacterized protein (F13D11.3, Q19388); CDP-diacylglycerol--glycerol-3-phosphate 3-phosphatidyltransferase (pgs-1, Q9BL79); Phosphatidate cytidylyltransferase (cdgs-1, P53439); Putative 1-acyl-sn-glycerol-3-phosphate acyltransferase acl-1 (acl-1, Q93841); Probable glycerol-3-phosphate acyltransferase, mitochondrial (acl-6, Q22949)

Metabolites
CDP-DG(18:3(6Z,9Z,12Z)/18:3(6Z,9Z,12Z)); CL(18:3(6Z,9Z,12Z)/18:3(6Z,9Z,12Z)/18:3(6Z,9Z,12Z)/18:3(6Z,9Z,12Z)); Coenzyme A; Cytidine monophosphate; Cytidine triphosphate; Dihydroxyacetone phosphate; Glycerol 3-phosphate; Hydrogen Ion; LPA(18:3(6Z,9Z,12Z)/0:0); NAD; NADH; PA(18:3(6Z,9Z,12Z)/18:3(6Z,9Z,12Z)); PG(18:3(6Z,9Z,12Z)/18:3(6Z,9Z,12Z)); PGP(18:3(6Z,9Z,12Z)/18:3(6Z,9Z,12Z)); Phosphate; Pyrophosphate; Water; gamma-Linolenoyl-CoA

Reactions
1. NADH + Dihydroxyacetone phosphate + Hydrogen Ion => NAD + Glycerol 3-phosphate; catalysed by Glycerol-3-phosphate dehydrogenase [NAD(+)], cytoplasmic (gpdh-2)
2. gamma-Linolenoyl-CoA + Glycerol 3-phosphate => Coenzyme A + LPA(18:3(6Z,9Z,12Z)/0:0); catalysed by Probable glycerol-3-phosphate acyltransferase, mitochondrial (acl-6)
3. LPA(18:3(6Z,9Z,12Z)/0:0) + gamma-Linolenoyl-CoA => Coenzyme A + PA(18:3(6Z,9Z,12Z)/18:3(6Z,9Z,12Z)); catalysed by Putative 1-acyl-sn-glycerol-3-phosphate acyltransferase acl-1 (acl-1)
4. Transport: PA(18:3(6Z,9Z,12Z)/18:3(6Z,9Z,12Z)) [Mitochondrial Outer Membrane] => PA(18:3(6Z,9Z,12Z)/18:3(6Z,9Z,12Z)) [Mitochondrial Inner Membrane]
5. Cytidine triphosphate + PA(18:3(6Z,9Z,12Z)/18:3(6Z,9Z,12Z)) => CDP-DG(18:3(6Z,9Z,12Z)/18:3(6Z,9Z,12Z)) + Pyrophosphate; catalysed by Phosphatidate cytidylyltransferase (cdgs-1); EC 2.7.7.41
6. CDP-DG(18:3(6Z,9Z,12Z)/18:3(6Z,9Z,12Z)) + Glycerol 3-phosphate => Cytidine monophosphate + PGP(18:3(6Z,9Z,12Z)/18:3(6Z,9Z,12Z)); catalysed by CDP-diacylglycerol--glycerol-3-phosphate 3-phosphatidyltransferase (pgs-1); EC 2.7.8.5
7. Water + PGP(18:3(6Z,9Z,12Z)/18:3(6Z,9Z,12Z)) => PG(18:3(6Z,9Z,12Z)/18:3(6Z,9Z,12Z)) + Phosphate; catalysed by Uncharacterized protein (F13D11.3)
8. CDP-DG(18:3(6Z,9Z,12Z)/18:3(6Z,9Z,12Z)) + PG(18:3(6Z,9Z,12Z)/18:3(6Z,9Z,12Z)) => Cytidine monophosphate + CL(18:3(6Z,9Z,12Z)/18:3(6Z,9Z,12Z)/18:3(6Z,9Z,12Z)/18:3(6Z,9Z,12Z)); catalysed by Probable cardiolipin synthase (CMP-forming) (crls-1)

Linked pathways
Glycolysis via Dihydroxyacetone phosphate

References
PMID 22409430, PMID 28978773, PMID 26121959